AGORA2 Escherichia coli MP021017 4: Reactions with no subsystem
Organism: Escherichia coli MP021017 4
39 reactions and 19 genes.

- ADP [cytosol] + 4 H+ [periplasm] + phosphate [cytosol] => ATP [cytosol] + H2O [cytosol] + 3 H+ [cytosol]. ATP synthase (four protons for one ATP), periplasmatic, no gene assigned.
- 2 H+ [cytosol] + 0.5 O2 [cytosol] + Ubiquinol-8 [cytosol] => H2O [cytosol] + 2 H+ [periplasm] + Ubiquinone-8 [cytosol]. cytochrome oxidase bd (ubiquinol-8: 2 protons), periplasmatic, no gene assigned.
- Formate [cytosol] + 3 H+ [cytosol] + Ubiquinone-8 [cytosol] => CO2 [cytosol] + 2 H+ [periplasm] + Ubiquinol-8 [cytosol]. formate dehydrogenase (quinone-8: 2 protons), periplasmatic, no gene assigned.
- Reduced FMN + Isethionic acid + O2 => FMN + glycolaldehyde + H2O + H+ + Sulfite in the cytosol. FMNH2-dependent monooxygenase (EC 1.14.14.5), encoded by ECMP0210174_RS05600.
- Reduced FMN + methanesulfonate + O2 => formaldehyde + FMN + H2O + H+ + Sulfite in the cytosol. FMNH2-dependent monooxygenase (methanesulfonate) (EC 1.14.14.34, 1.14.14.5, 1.14.14.), encoded by ECMP0210174_RS05600.
- ethanesulfonate + Reduced FMN + O2 => Acetaldehyde + FMN + H2O + H+ + Sulfite in the cytosol. FMNH2-dependent monooxygenase (ethanesulfonate), encoded by ECMP0210174_RS05600.
- butanesulfonate + Reduced FMN + O2 => Butanal + FMN + H2O + H+ + Sulfite in the cytosol. FMNH2-dependent monooxygenase (butanesulfonate) (EC 1.14.14.5), encoded by ECMP0210174_RS05600.
- Reduced FMN + hexanesulfonate + O2 => FMN + H2O + H+ + hexanal + Sulfite in the cytosol. FMN-dependent monooxygenase (hexanesulfonate), encoded by ECMP0210174_RS05600.
- Reduced FMN + O2 + sulfoacetate => FMN + glyoxylate + H2O + H+ + Sulfite in the cytosol. FMNH2-dependent monooxygenase (sulfoacetate), encoded by ECMP0210174_RS05600.
- 2 Fe2+ + H+ + NAD+ <=> 2 Fe3+ + NADH in the cytosol. Fe2 NAD oxidoreductase, encoded by ECMP0210174_RS04955.
- 0.0030965 10-Formyltetrahydrofolate + 0.0030965 2-Demethylmenaquinone 8 + 0.0030965 5-Methyltetrahydrofolate + 0.0030965 acyl carrier protein + 0.025011 Peptidoglycan polymer (n subunits) + 0.0030965 Adenosylcobalamin + 0.42793 L-alanine + 0.0030965 S-Adenosyl-L-methionine + 0.2467 L-arginine + 0.20083 L-asparagine + 0.20083 L-aspartate + 40.1102 ATP + 0.0030965 calcium(2+) + 0.0030965 Chloride + 0.010648 cardiolipin (tetraoctadecanoyl, n-C18:0) + 0.010648 cardiolipin (14-methyl-hexadecanoyl, anteiso-C17) + 0.010648 cardiolipin (15-methyl-hexadecanoyl, iso-C17) + 0.0030965 CoA + 0.0030965 Co2+ + 0.025011 core oligosaccharide lipid A + 0.084104 CTP + 0.0030965 Cu2+ + 0.076147 L-cysteine + 0.01586 dATP + 0.016181 dCTP + 0.016181 dGTP + DNA replication + 0.02504 dTDP-L-rhamnose + 0.01586 dTTP + 0.0030965 FAD + 0.0030965 Fe2+ + 0.0030965 Fe3+ + 0.21909 L-glutamine + 0.21909 L-glutamate + 0.50987 Glycine + 0.0030965 Reduced glutathione + 0.13541 GTP + 35.5403 H2O + 0.079264 L-histidine + 0.2418 L-isoleucine + 0.0030965 potassium + 0.02504 KDO(2)-lipid IV(A) with laurate + 0.37539 L-leucine + 0.28544 L-lysine + 0.1278 L-methionine + 0.0030965 magnesium + 0.0030965 Mn2+ + 0.0030965 Menaquinone 8 + 0.0030965 NAD+ + 0.0030965 NADP+ + 0.010648 phosphatidylethanolamine (dioctadecanoyl, n-C18:0) + 0.010648 Phosphatidylethanolamine (14-methyl-hexadecanoyl, anteiso-C17) + 0.010648 Phosphatidylethanolamine (15-methyl-hexadecanoyl, iso-C17) + 0.010648 Phosphatidylglycerol (dioctadecanoyl, n-C18:0) + 0.010648 Phosphatidylglycerol (14-methyl-hexadecanoyl, anteiso-C17) + 0.010648 Phosphatidylglycerol (15-methyl-hexadecanoyl, iso-C17) + 0.15452 L-phenylalanine + 0.0030965 Protoheme + 0.18435 L-proline + Protein biosynthesis + 0.0030965 Putrescine + 0.0030965 Pyridoxal 5-phosphate + 0.0030965 Ubiquinone-8 + 0.0030965 Riboflavin + RNA transcription + 0.17946 L-serine + 0.0030965 Siroheme + 0.0030965 sulfate + 0.0030965 Spermidine + 0.0030965 5,6,7,8-Tetrahydrofolate + 0.0030965 Thiamine diphosphate + 0.21107 L-threonine + 0.047202 L-tryptophan + 0.12068 L-tyrosine + 0.025011 Undecaprenyl diphosphate + 0.090832 UTP + 0.35223 L-valine + 0.0030965 Zinc => 0.025011 Peptidoglycan polymer (n-1 subunits) + 40 ADP + 0.0030965 apoprotein + Produced biomass + 0.0030965 Cobinamide + 0.0030965 5,6-Dimethylbenzimidazole + 40 H+ + 39.9969 phosphate + 0.4846 Diphosphate in the cytosol. bio1, no gene assigned.
- H+ + NADH + Riboflavin => NAD+ + Reduced riboflavin in the cytosol. flavin reductase (NAD) (EC 1.5.1.36, 1.5.1.41), encoded by ECMP0210174_RS03335.
- Reduced ferredoxin + NADP+ => Oxidized ferredoxin + H+ + NADPH in the cytosol. frdo (EC 1.18.1.2), encoded by ECMP0210174_RS23045 or WP_001287031.1 or WP_001411957.1.
- Reduced ferredoxin => Oxidized ferredoxin + Hydrogen in the cytosol. hydrogen:ferredoxin oxidoreductase (EC 1.12.7.2), no gene assigned.
- Hydrogen [cytosol] + 2 H+ [cytosol] + Ubiquinone-8 [cytosol] => 2 H+ [periplasm] + Ubiquinol-8 [cytosol]. hydrogenase (ubiquinone-8: 2 protons), periplasmatic, no gene assigned.
- Hydrogen [cytosol] + 2 H+ [cytosol] + Menaquinone 8 [cytosol] => 2 H+ [periplasm] + Menaquinol 8 [cytosol]. Hydrogenase (menaquinone8: 2 protons), periplasmatic, no gene assigned.
- 4 H+ [cytosol] + Menaquinol 8 [cytosol] + 0.5 O2 [cytosol] => H2O [cytosol] + 4 H+ [periplasm] + Menaquinone 8 [cytosol]. Cytochrome oxidase, proton pump (Menaquinol), periplasmatic, no gene assigned.
- H+ + Menaquinone 8 + NADH => Menaquinol 8 + NAD+ in the cytosol. NADH dehydrogenase (menaquinone-8 & 0 protons) (EC 1.6.5.3), encoded by WP_001410787.1 or WP_001295439.1 or ECMP0210174_RS06545.
- 2 H+ [cytosol] + Menaquinol 8 [cytosol] + 0.5 O2 [cytosol] => H2O [cytosol] + 2 H+ [periplasm] + Menaquinone 8 [cytosol]. cytochrome oxidase bd (menaquinol-8: 2 protons), periplasmatic, no gene assigned.
- Dimethyl sulfoxide + Menaquinol 8 => Dimethyl sulfide + H2O + Menaquinone 8 in the cytosol. Dimethyl sulfoxide reductase (Menaquinol 8) (EC 1.8.5.3), encoded by ECMP0210174_RS05390 and ECMP0210174_RS05400 and ECMP0210174_RS05395.
- Dimethyl sulfoxide [periplasm] + Menaquinol 8 [cytosol] => Dimethyl sulfide [periplasm] + H2O [periplasm] + Menaquinone 8 [cytosol]. Dimethyl sulfoxide reductase (Menaquinol), periplasmatic, no gene assigned.
- 2 H+ [periplasm] + 3 Menaquinol 8 [cytosol] + Nitrite [periplasm] => 2 H2O [periplasm] + 3 Menaquinone 8 [cytosol] + Ammonium [periplasm]. Ammonia-forming cytochrome c nitrite reductase, periplasmic (Menaquinol), periplasmatic, no gene assigned.
- 2 H+ [cytosol] + Menaquinol 8 [cytosol] + Nitrate [cytosol] => H2O [cytosol] + 2 H+ [periplasm] + Menaquinone 8 [cytosol] + Nitrite [cytosol]. Nitrate reductase (Menaquinol-8), periplasmatic, no gene assigned.
- 6 Ferricytochrome c + 2 H2O + Ammonium <=> 6 Ferrocytochrome C + 8 H+ + Nitrite in the cytosol. Cytochrome c nitrite reductase (EC 1.7.2.2), encoded by ECMP0210174_RS23820.
- Menaquinol 8 [cytosol] + Nitrate [periplasm] => H2O [periplasm] + Menaquinone 8 [cytosol] + Nitrite [periplasm]. Respiratory nitrate reductase, periplasmic (Menaquinol), periplasmatic, no gene assigned.
- 2 H+ [periplasm] + Nitrite [periplasm] + 3 Ubiquinol-8 [cytosol] => 2 H2O [periplasm] + Ammonium [periplasm] + 3 Ubiquinone-8 [cytosol]. Ammonia-forming cytochrome c nitrite reductase, periplasmic (Ubiquinol), periplasmatic, no gene assigned.
- H+ + Menaquinol 8 + Trimethylamine N-oxide => H2O + Menaquinone 8 + trimethylamine in the cytosol. Trimethylamine N-oxide reductase (menaquinol 8) (EC 1.6.6.9), encoded by ECMP0210174_RS05390 and ECMP0210174_RS05400 and ECMP0210174_RS05395.
- H+ [periplasm] + Menaquinol 8 [cytosol] + Trimethylamine N-oxide [periplasm] => H2O [periplasm] + Menaquinone 8 [cytosol] + trimethylamine [periplasm]. Trimethylamine N-oxide reductase menaquinol 8 (extracellular) irreversible, periplasmatic, no gene assigned.
- 2-Demethylmenaquinol 8 [cytosol] + H+ [periplasm] + Trimethylamine N-oxide [periplasm] <=> 2-Demethylmenaquinone 8 [cytosol] + H2O [periplasm] + trimethylamine [periplasm]. Trimethylamine N-oxide reductase demethylmenaquinol 8 (extracellular), periplasmatic, no gene assigned.
- 2-Demethylmenaquinone 8 + Hydrogen => 2-Demethylmenaquinol 8 in the cytosol. Hydrogenase (Demethylmenaquinone-8: 2 protons) (EC 1.12.99.6), encoded by (ECMP0210174_RS05830 or ECMP0210174_RS17835) and (ECMP0210174_RS05835 or ECMP0210174_RS17820).
- 2-Demethylmenaquinol 8 + Dimethyl sulfoxide => 2-Demethylmenaquinone 8 + Dimethyl sulfide + H2O in the cytosol. Dimethyl sulfoxide reductase (Demethylmenaquinol 8) (EC 1.8.5.3), encoded by ECMP0210174_RS05400 and ECMP0210174_RS05395 and ECMP0210174_RS05390.
- 2-Demethylmenaquinone 8 + H+ + NADH => 2-Demethylmenaquinol 8 + NAD+ in the cytosol. NADH dehydrogenase (demethylmenaquinone-8 & 0 protons) (EC 1.6.5.3), encoded by ECMP0210174_RS06545 or WP_001410787.1 or WP_001295439.1.
- 2-Demethylmenaquinol 8 [cytosol] + Dimethyl sulfoxide [periplasm] => 2-Demethylmenaquinone 8 [cytosol] + Dimethyl sulfide [periplasm] + H2O [periplasm]. Dimethyl sulfoxide reductase (2-demethylmenaquinone), periplasmatic, no gene assigned.
- 2-Demethylmenaquinol 8 + H+ + Trimethylamine N-oxide => 2-Demethylmenaquinone 8 + H2O + trimethylamine in the cytosol. Trimethylamine N-oxide reductase (demethylmenaquinol 8) (EC 1.6.6.9), encoded by ECMP0210174_RS05390 and ECMP0210174_RS05395 and ECMP0210174_RS05400.
- H+ + NADH + Ubiquinone-8 => NAD+ + Ubiquinol-8 in the cytosol. NADH dehydrogenase (ubiquinone-8 ) (EC 1.6.5.3), encoded by ECMP0210174_RS06545 or WP_001410787.1 or WP_001295439.1.
- 4.5 H+ [cytosol] + NADH [cytosol] + Ubiquinone-8 [cytosol] => 3.5 H+ [periplasm] + NAD+ [cytosol] + Ubiquinol-8 [cytosol]. NADH dehydrogenase (ubiquinone-8 & 3.5 protons), periplasmatic, no gene assigned.
- 2 H+ [cytosol] + Nitrate [cytosol] + Ubiquinol-8 [cytosol] => H2O [cytosol] + 2 H+ [periplasm] + Nitrite [cytosol] + Ubiquinone-8 [cytosol]. Nitrate reductase (Ubiquinol-8), periplasmatic, no gene assigned.
- Nitrate [periplasm] + Ubiquinol-8 [cytosol] => H2O [periplasm] + Nitrite [periplasm] + Ubiquinone-8 [cytosol]. Respiratory nitrate reductase, periplasmic (Ubiquinol), periplasmatic, no gene assigned.
- Glycerol 3-phosphate + Chinone <=> Dihydroxyacetone phosphate + Hydroquinone in the cytosol. sn-glycerol 3-phosphate:quinone oxidoreductase, encoded by WP_001384781.1 or WP_001411467.1.

Genes: ECMP0210174_RS05390, ECMP0210174_RS05400, ECMP0210174_RS05395, ECMP0210174_RS05600, ECMP0210174_RS04955, ECMP0210174_RS03335, ECMP0210174_RS23045, WP_001287031.1, WP_001411957.1, ECMP0210174_RS05830, ECMP0210174_RS17835, ECMP0210174_RS05835, ECMP0210174_RS17820, WP_001410787.1, WP_001295439.1, ECMP0210174_RS06545, ECMP0210174_RS23820, WP_001384781.1, WP_001411467.1